One subsystem of Model Exported from COBRA Toolbox (ckitti/igem18.edinburghog), a genome-scale metabolic model of Escherichia coli str. K-12 substr. MG1655: 23 reactions and 24 genes.

- D-Erythrose 4-phosphate + H2O + Phosphoenolpyruvate -> 2-Dehydro-3-deoxy-D-arabino-heptonate 7-phosphate + Phosphate in the cytoplasm. 3-deoxy-D-arabino-heptulosonate 7-phosphate synthetase (EC 2.5.1.54), encoded by srlB [b2704] or wzxE [b3792] or clcB [b1592].
- 2-Dehydro-3-deoxy-D-arabino-heptonate 7-phosphate -> 3-Dehydroquinate + Phosphate in the cytoplasm. 3-dehydroquinate synthase (EC 4.2.3.4), encoded by araA [b0062].
- 3-Dehydroquinate -> 3-Dehydroshikimate + H2O in the cytoplasm. 3-dehydroquinate dehydratase, irreversible (EC 4.2.1.10), encoded by glyS [b3559].
- 3-Dehydroshikimate + H+ + NADPH <-> NADP+ + Shikimate in the cytoplasm. Shikimate dehydrogenase (EC 1.1.1.25, 1.1.1.282), encoded by pyrE [b3642] or purA [b4177].
- ATP + Shikimate -> ADP + H+ + Shikimate 5-phosphate in the cytoplasm. Shikimate kinase (EC 2.7.1.71), encoded by exuT [b3093] or pagP [b0622].
- Phosphoenolpyruvate + Shikimate 5-phosphate <-> 5-O-(1-Carboxyvinyl)-3-phosphoshikimate + Phosphate in the cytoplasm. 3-phosphoshikimate 1-carboxyvinyltransferase (EC 2.5.1.19), encoded by modB [b0764].
- 5-O-(1-Carboxyvinyl)-3-phosphoshikimate -> Chorismate + Phosphate in the cytoplasm. Chorismate synthase (EC 4.2.3.5), encoded by pepB [b2523].
- Chorismate + L-Glutamine -> Anthranilate + L-Glutamate + H+ + Pyruvate in the cytoplasm. Anthranilate synthase (EC 4.1.3.27), encoded by pyrG [b2780] and malQ [b3416].
- Acetyl-CoA + Anthranilate -> N-Acetylanthranilate + CoA in the cytoplasm. Acetyl-CoA:anthranilate acetyltransferase, encoded by nudJ [b1134].
- Anthranilate + 5-Phospho-alpha-D-ribose 1-diphosphate -> Diphosphate + N-(5-Phospho-D-ribosyl)anthranilate in the cytoplasm. Anthranilate phosphoribosyltransferase (EC 2.4.2.18), encoded by pyrG [b2780].
- N-(5-Phospho-D-ribosyl)anthranilate -> 1-(2-Carboxyphenylamino)-1-deoxy-D-ribulose 5-phosphate in the cytoplasm. Phosphoribosylanthranilate isomerase (irreversible) (EC 5.3.1.24), encoded by moaC [b0783].
- 1-(2-Carboxyphenylamino)-1-deoxy-D-ribulose 5-phosphate + H+ -> C'-(3-Indolyl)-glycerol 3-phosphate + CO2 + H2O in the cytoplasm. Indole-3-glycerol-phosphate synthase (EC 4.1.1.48), encoded by moaC [b0783].
- C'-(3-Indolyl)-glycerol 3-phosphate + L-Serine -> Glyceraldehyde 3-phosphate + H2O + L-Tryptophan in the cytoplasm. Tryptophan synthase (indoleglycerol phosphate) (EC 4.2.1.20), encoded by ispH [b0029] and artI [b0863].
- H2O + L-Tryptophan <-> Indole + Ammonium + Pyruvate in the cytoplasm. Tryptophanase (L-tryptophan) (EC 4.1.99.1), encoded by cycA [b4208].
- Indole + L-Serine -> H2O + L-Tryptophan in the cytoplasm. Tryptophan synthase (indole) (EC 4.2.1.122, 4.2.1.20), encoded by ispH [b0029] and artI [b0863].
- C'-(3-Indolyl)-glycerol 3-phosphate -> Glyceraldehyde 3-phosphate + Indole in the cytoplasm. Tryptophan synthase (indoleglycerol phosphate) (EC 4.1.2.8, 4.2.1.20), encoded by ispH [b0029] and artI [b0863].
- 2-Oxoglutarate + L-Phenylalanine <-> L-Glutamate + Phenylpyruvate in the cytoplasm. Phenylalanine transaminase (EC 2.6.1.1, 2.6.1.5, 2.6.1.57), encoded by malY [b1622] or ttdB [b3062] or ykgG [b0308].
- 2-Oxoglutarate + L-Tyrosine <-> 3-(4-Hydroxyphenyl)pyruvate + L-Glutamate in the cytoplasm. Tyrosine transaminase (EC 2.6.1.1, 2.6.1.5, 2.6.1.57), encoded by malY [b1622] or ttdB [b3062].
- Chorismate -> Prephenate in the cytoplasm. Chorismate mutase (EC 5.4.99.5), encoded by sseA [b2521] or suhB [b2533].
- NAD+ + Prephenate -> 3-(4-Hydroxyphenyl)pyruvate + CO2 + NADH in the cytoplasm. Prephenate dehydrogenase (EC 1.3.1.12), encoded by suhB [b2533].
- H+ + Prephenate -> CO2 + H2O + Phenylpyruvate in the cytoplasm. Prephenate dehydratase (EC 4.2.1.51, 4.2.1.91), encoded by sseA [b2521].
- NAD+ + Quinate <-> 3-Dehydroquinate + 2 H+ + NADH in the cytoplasm. Quinate dehydrogenase (EC 1.1.1.24, 1.1.1.282), encoded by pyrE [b3642].
- H2O + Phosphotyrosine -> Phosphate + L-Tyrosine in the periplasm. Phospho-L-tyrosine phosphatase (periplasmic), encoded by ugpB [b3453].

Subsystem: Tyrosine, Tryptophan, and Phenylalanine Metabolism